Glutathione metabolism in Saccharomyces cerevisiae S288C
Subsystem of The Consensus Genome-Scale Metabolic Model of Yeast (hongzhonglu/digital_cell_course), a genome-scale metabolic model of Saccharomyces cerevisiae S288C. It holds 16 reactions and 23 genes.

reaction | equation | compartment | EC | gene rule | PMID
r_0552: hydrogen peroxide reductase (thioredoxin) | H+ + hydrogen peroxide + TRX1 → 2 H2O + TRX1 disulphide | peroxisome | 1.11.1.15 | (TRX2 [YGR209C] and AHP1 [YLR109W]) or (TRX1 [YLR043C] and AHP1 [YLR109W]) | 14640681
r_1037: thioredoxin | H+ + hydrogen peroxide + TRX1 → 2 H2O + TRX1 disulphide | nucleus | 1.11.1.15 | (TRX2 [YGR209C] and DOT5 [YIL010W]) or (DOT5 [YIL010W] and TRX1 [YLR043C]) | 12730197
r_1038: thioredoxin reductase (NADPH) | NADPH + TRX1 disulphide → NADP(+) + TRX1 | cytoplasm | 1.8.1.9 | (TRR1 [YDR353W] and TRX2 [YGR209C]) or (TRR1 [YDR353W] and TRX1 [YLR043C]) or TRR1 [YDR353W] | -
r_4207: Glutathione S-transferase omega-like 2 (EC 2.5.1.18) (Extracellular mutant protein 4) (Glutathione-dependent dehydroascorbate reductase) (EC 1.8.5.1) | RX + glutathione ⇌ HX + R-S-glutathione | peroxisome | 2.5.1.18 | GTO1 [YGR154C] | -
r_4209: Glutathione S-transferase omega-like 2 (EC 2.5.1.18) (Extracellular mutant protein 4) (Glutathione-dependent dehydroascorbate reductase) (EC 1.8.5.1) | 2 glutathione + dehydroascorbate ⇌ glutathione disulfide + ascorbate | peroxisome | 2.5.1.18, 1.8.5.1 | GTO1 [YGR154C] | -
r_4215: Cys-Gly metallodipeptidase DUG1 (EC 3.4.13.-) (Deficient in utilization of glutathione protein 1) (GSH degradosomal complex subunit DUG1) | H2O + R-S-Cysteinylglycine ⇌ L-glycine + S-Substituted L-cysteine | cytoplasm | 3.4.13.- | DUG1 [YFR044C] | -
r_0485: glutathione synthetase | ATP + L-gamma-glutamyl-L-cysteine + L-glycine → ADP + glutathione + H+ + phosphate | cytoplasm | 6.3.2.3 | GSH2 [YOL049W] | -
r_0483: glutathione peridoxase | 2 glutathione + hydrogen peroxide → glutathione disulfide + 2 H2O | cytoplasm | 1.11.1.15, 1.11.1.9 | URE2 [YNL229C] or GPX2 [YBR244W] or GRX1 [YCL035C] or GRX2 [YDR513W] or HYR1 [YIR037W] or GPX1 [YKL026C] | -
r_0481: glutathione oxidoreductase | glutathione disulfide + H+ + NADPH → 2 glutathione + NADP(+) | cytoplasm | 1.8.1.7 | (GRX1 [YCL035C] and GLR1 [YPL091W]) or (GRX3 [YDR098C] and GLR1 [YPL091W]) or (GRX2 [YDR513W] and GLR1 [YPL091W]) or (GRX4 [YER174C] and GLR1 [YPL091W]) | -
r_4188: Glutathione-specific gamma-glutamylcyclotransferase (Gamma-GCG) (EC 4.3.2.-) | glutathione → L-cysteinylglycine + 5-oxo-L-proline | cytoplasm | 4.3.2.- | GCG1 [YER163C] | -
r_4214: L-cysteinylglycine dipeptidase | H2O + L-cysteinylglycine ⇌ L-cysteine + L-glycine | cytoplasm | 3.4.13.- | DUG1 [YFR044C] | -
r_4200: Glutathione S-transferase 1 (EC 2.5.1.18) (GST-I) | glutathione + RX ⇌ HX + R-S-glutathione | cytoplasm | 2.5.1.18 | GTO3 [YMR251W] or ECM4 [YKR076W] | -
r_4208: glutathione:dehydroascorbate oxidoreductase | 2 glutathione + dehydroascorbate ⇌ glutathione disulfide + ascorbate | cytoplasm | 2.5.1.18, 1.8.5.1 | ECM4 [YKR076W] | -
r_4752: S-adenosylmethioninamine:cadaverine 3-aminopropyltransferase | S-adenosylmethioninamine + cadaverine → 5'-S-methyl-5'-thioadenosine + H+ + aminopropylcadaverine | cytoplasm | 2.5.1.16 | SPE3 [YPR069C] or SPE4 [YLR146C] | -
r_0482: glutathione oxidoreductase | glutathione disulfide + H+ + NADPH → 2 glutathione + NADP(+) | mitochondrion | 1.8.1.7 | GRX5 [YPL059W] and GLR1 [YPL091W] | 14672937
r_0484: glutathione peroxidase, mitochondria | 2 glutathione + hydrogen peroxide → glutathione disulfide + 2 H2O | mitochondrion | - | GRX5 [YPL059W] | 12138088